One subsystem of eh2_transposed_filled_constrained (YahyaFarooqi/AntiGEM), a genome-scale metabolic model of Bacillus subtilis subsp. subtilis str. 168: 5 reactions and 8 genes.
The model file names no subsystems; reactions are grouped by the subsystem or pathway that their identifiers have in BiGG, VMH, KEGG or MetaCyc, so a group may be only a fragment of its pathway.

1. Phosphopentomutase, EC 5.4.2.7, 5.4.2.2
   Alpha-D-Ribose 1-phosphate <=> Alpha-D-Ribose 5-phosphate  (cytosol)
   Genes: deoB [BSU23500]

2. Xylose isomerase, EC 5.3.1.5
   D-Glucose <=> D-Fructose  (cytosol)
   Genes: xylA [BSU17600]

3. Hexokinase (D-fructose:ATP), EC 2.7.1.1, 2.7.1.4
   ATP + D-Fructose => ADP + D-Fructose 6-phosphate + H+  (cytosol)
   Genes: ydjE [BSU06170] or gmuE [BSU05860]

4. Aldehyde dehydrogenase (acetaldehyde, NAD), EC 1.2.1.3, 1.2.1.5
   Acetaldehyde + H2O + NAD+ => Acetate + 2 H+ + NADH  (cytosol)
   Genes: aldX [BSU39860] or aldY [BSU38830] or dhaS [BSU19310]

5. Phosphoglucomutase, EC 5.4.2.2, 5.4.2.8, 5.4.2.5
   D-Glucose 1-phosphate <=> D-Glucose 6-phosphate  (cytosol)
   Genes: glmM [BSU01770]

Genes: ydjE, gmuE, deoB, xylA, aldX, aldY, dhaS, glmM

Subsystem: Alternate Carbon Metabolism